One subsystem of Lactobacillus iners AB-1 (Tjmoutinho/Lactobacillus), a genome-scale metabolic model of Lactobacillus iners: 10 reactions and 6 genes.
The model file names no subsystems; reactions are grouped by the subsystem or pathway that their identifiers have in BiGG, VMH, KEGG or MetaCyc, so a group may be only a fragment of its pathway.

1. 2-amino-4-hydroxy-6-(D-erythro-1,2,3-trihydroxypropyl)-7,8-dihydropteridine glycolaldehyde-lyase, EC 4.1.2.25
   Dihydroneopterin <=> Glycolaldehyde + 6-hydroxymethyl dihydropterin  (cytosol)
   Genes: 713605_._5_._peg_._1107

2. ATP:2-amino-4-hydroxy-6-hydroxymethyl-7,8-dihydropteridine 6'-pyrophosphotransferase, EC 2.7.6.3
   ATP + 6-hydroxymethyl dihydropterin <=> AMP + H+ + 2-Amino-4-hydroxy-6-hydroxymethyl-7-8-dihydropteridinediphosphate  (cytosol)
   Genes: 713605_._5_._peg_._1106

3. 2-amino-4-hydroxy-6-hydroxymethyl-7,8-dihydropteridine-diphosphate:4-aminobenzoate 2-amino-4-hydroxydihydropteridine-6-methenyltransferase, EC 2.5.1.15
   ABEE + 2-Amino-4-hydroxy-6-hydroxymethyl-7-8-dihydropteridinediphosphate => PPi + H+ + Dihydropteroate  (cytosol)
   Genes: 713605_._5_._peg_._1101

4. 2-amino-4-hydroxy-6-hydroxymethyl-7,8-dihydropteridine:4-aminobenzoate 2-amino-4-hydroxydihydropteridine-6-methenyltransferase, EC 2.5.1.15
   ABEE + 6-hydroxymethyl dihydropterin <=> H2O + Dihydropteroate  (cytosol)
   Genes: 713605_._5_._peg_._1101

5. 7,8-dihydropteroate:L-glutamate ligase (ADP-forming), EC 6.3.2.12, 6.3.2.17
   ATP + L-Glutamate + Dihydropteroate => ADP + Phosphate + H+ + Dihydrofolate  (cytosol)
   Genes: (713605_._5_._peg_._1104 or 713605_._5_._peg_._755) and (713605_._5_._peg_._1104 or 713605_._5_._peg_._755)

6. GTP 8,9-hydrolase, EC 3.5.4.16
   H2O + GTP => Formamidopyrimidine nucleoside triphosphate  (cytosol)
   Genes: 713605_._5_._peg_._1105

7. formamidopyrimidine nucleoside triphosphate amidohydrolase, EC 3.5.4.16
   H2O + Formamidopyrimidine nucleoside triphosphate <=> Formate + H+ + 2,5-Diaminopyrimidine nucleoside triphosphate  (cytosol)
   Genes: 713605_._5_._peg_._1105

8. 2,5-Diaminopyrimidine nucleoside triphosphate mutase, EC 3.5.4.16
   2,5-Diaminopyrimidine nucleoside triphosphate <=> 2,5-Diamino-6-(5'-triphosphoryl-3',4'-trihydroxy-2'-oxopentyl)- amino-4-oxopyrimidine  (cytosol)
   Genes: 713605_._5_._peg_._1105

9. 2-Amino-4-hydroxy-6-(erythro-1,2,3-trihydroxypropyl) dihydropteridine triphosphate hydrolase, EC 3.5.4.16
   2,5-Diamino-6-(5'-triphosphoryl-3',4'-trihydroxy-2'-oxopentyl)- amino-4-oxopyrimidine => H2O + 7,8-Dihydroneopterin 3'-triphosphate  (cytosol)
   Genes: 713605_._5_._peg_._1105

10. Tetrahydrofolate:L-glutamate gamma-ligase (ADP-forming), EC 6.3.2.17
   ATP + L-Glutamate + Tetrahydrofolate => ADP + Phosphate + H+ + THF-L-glutamate  (cytosol)
   Genes: (713605_._5_._peg_._1104 or 713605_._5_._peg_._755) and (713605_._5_._peg_._1104 or 713605_._5_._peg_._755)

Genes: 713605_._5_._peg_._1101, 713605_._5_._peg_._1107, 713605_._5_._peg_._1105, 713605_._5_._peg_._1106, 713605_._5_._peg_._1104, 713605_._5_._peg_._755

Subsystem: Folate biosynthesis